One subsystem of Path2Models BMID000000140485, a genome-scale metabolic model of Atopobium parvulum (strain ATCC 33793 / DSM 20469 / JCM 10300 / VPI 0546): 1 reaction and 1 gene.
The model assigns no subsystems; reactions are grouped by the KEGG pathway of their KEGG reaction, so a group may be only a fragment of its pathway. Arrows are two-way because the pipeline did not curate directions.

1. Succinyl-CoA:L-homoserine O-succinyltransferase, EC 2.3.1.46
   CoA + O-succinyl-L-homoserinate(1-) <=> L-homoserine zwitterion + succinyl-CoA(5-)  (intracellular)
   Genes: APAR_RS00410
   KEGG R01777

Subsystem: Sulfur metabolism